(S)-reticuline biosynthesis I in Brevundimonas naejangsanensis
Subsystem of Brevundimonas-naejangsanensis (paromita98/RECONSTRUCTION-OF-GENOME-SCALE-METABOLIC-MODEL), a genome-scale metabolic model of Brevundimonas naejangsanensis. It holds 4 reactions and 1 gene.

reaction | equation | compartment | EC | gene rule | PMID
L-Tryptophan:2-oxoglutarate aminotransferase | 2-Oxoglutarate + L-Tryptophan ⇌ L-Glutamate + Indolepyruvate | cytosol | 2.6.1.1, 2.6.1.57, 2.6.1.27 | NZ_CP032707_1_2413705_2412515 | -
5-Hydroxy-L-tryptophan:2-oxoglutarate aminotransferase | 2-Oxoglutarate + 5-Hydroxy-L-tryptophan ⇌ L-Glutamate + 5-Hydroxyindolepyruvate | cytosol | 2.6.1.1, 2.6.1.57, 2.6.1.27 | NZ_CP032707_1_2413705_2412515 | -
L-Tyrosine,tetrahydrobiopterin:oxygen oxidoreductase (3-hydroxylating) | O2 + L-Tyrosine + Tetrahydrobiopterin → H2O + Dihydrobiopterin + L-Dopa | cytosol | 1.14.16.2 | - | -
L-tyrosine,tetrahydrobiopterin:oxygen oxidoreductase(3-hydroxylating) | O2 + L-Tyrosine + Tetrahydrobiopterin → L-Dopa + 4a-Hydroxytetrahydrobiopterin | cytosol | 1.14.16.2 | - | -